Pathway: Microbial metabolism in diverse environments - Staphylococcus equorum (part 2 of 2)
KEGG pathway seqo01120
Organism: Staphylococcus equorum (Prokaryotes > Bacteria > Bacilli > Staphylococcus)
Genes are placed on KEGG's reference pathway by orthology. The organism may not use every step.
Only part of this genome's gene assignments is listed here.

Further reactions
  Acetaldehyde <=> Acetate. Acetaldehyde + NADP+ + H2O <=> Acetate + NADPH + H+ (R00711, EC 1.2.1.-). Catalysed by aldehyde dehydrogenase: SE1039_24070.
  Glycolaldehyde <=> Glycolate. Glycolaldehyde + NAD+ + H2O <=> Glycolate + NADH + H+ (R01333, EC 1.2.1.21). Catalysed by lactaldehyde dehydrogenase / glycolaldehyde dehydrogenase: SE1039_21760.
  Glycolate <=> Glyoxylate. Glycolate + NAD+ <=> Glyoxylate + NADH + H+ (R00717, EC 1.1.1.26). Catalysed by glyoxylate reductase: SE1039_06910.
  Pyruvate <=> Phosphoenolpyruvate. ATP + Pyruvate <=> ADP + Phosphoenolpyruvate (R00200, EC 2.7.1.40). Catalysed by pyruvate kinase: SE1039_15170.
  Pyruvate <=> Acetyl-CoA. Pyruvate + CoA + NAD+ <=> Acetyl-CoA + CO2 + NADH + H+ (R00209, EC 1.2.1.104). Catalysed by pyruvate dehydrogenase E1 component subunit alpha: SE1039_08530; pyruvate dehydrogenase E1 component subunit beta: SE1039_08540; dihydrolipoyl dehydrogenase: SE1039_08560, SE1039_13490; pyruvate dehydrogenase E2 component (dihydrolipoyllysine-residue acetyltransferase): SE1039_08550.
  Succinate semialdehyde <=> Succinate. Succinate semialdehyde + NAD+ + H2O <=> Succinate + NADH + H+ (R00713, EC 1.2.1.16). Catalysed by succinate-semialdehyde dehydrogenase / glutarate-semialdehyde dehydrogenase: SE1039_23650.
  Succinate semialdehyde <=> Succinate. Succinate semialdehyde + NADP+ + H2O <=> Succinate + NADPH + H+ (R00714, EC 1.2.1.16, 1.2.1.79). Catalysed by succinate-semialdehyde dehydrogenase / glutarate-semialdehyde dehydrogenase: SE1039_23650.
  L-Glutamate <=> L-Glutamine. 2 L-Glutamate + NADP+ <=> L-Glutamine + 2-Oxoglutarate + NADPH + H+ (R00114, EC 1.4.1.13). Catalysed by glutamate synthase (NADPH) large chain: SE1039_02270; glutamate synthase (NADPH) small chain: SE1039_02280.
  L-Glutamate <=> 2-Oxoglutarate. L-Glutamate + NAD+ + H2O <=> 2-Oxoglutarate + Ammonia + NADH + H+ (R00243, EC 1.4.1.2). Catalysed by glutamate dehydrogenase: SE1039_03450, SE1039_07190.
  2-Oxoglutarate <=> Succinyl-CoA. 2-Oxoglutarate + CoA + NAD+ <=> Succinyl-CoA + CO2 + NADH + H+ (R08549, EC 1.2.1.105). Catalysed by 2-oxoglutarate dehydrogenase E1 component: SE1039_12630; dihydrolipoyl dehydrogenase: SE1039_08560, SE1039_13490; 2-oxoglutarate dehydrogenase E2 component (dihydrolipoamide succinyltransferase): SE1039_12620.
  4-Aminobutanoate <=> Succinate semialdehyde. 4-Aminobutanoate + 2-Oxoglutarate <=> Succinate semialdehyde + L-Glutamate (R01648, EC 2.6.1.19). Catalysed by 4-aminobutyrate aminotransferase / (S)-3-amino-2-methylpropionate transaminase / 5-aminovalerate transaminase: SE1039_23660.
  L-Glutamyl-tRNA(Glu) <=> (S)-4-Amino-5-oxopentanoate. L-Glutamyl-tRNA(Glu) + NADPH + H+ <=> (S)-4-Amino-5-oxopentanoate + tRNA(Glu) + NADP+ (R04109, EC 1.2.1.70). Catalysed by glutamyl-tRNA reductase: SE1039_14940.
  (S)-4-Amino-5-oxopentanoate <=> 5-Aminolevulinate. 5-Aminolevulinate <=> (S)-4-Amino-5-oxopentanoate (R02272, EC 5.4.3.8). Catalysed by glutamate-1-semialdehyde 2,1-aminomutase: SE1039_14890, SE1039_16540.
  5-Aminolevulinate <=> Porphobilinogen. 2 5-Aminolevulinate <=> Porphobilinogen + 2 H2O (R00036, EC 4.2.1.24). Catalysed by porphobilinogen synthase: SE1039_14900.
  Porphobilinogen <=> Hydroxymethylbilane. 4 Porphobilinogen + H2O <=> Hydroxymethylbilane + 4 Ammonia (R00084, EC 2.5.1.61). Catalysed by hydroxymethylbilane synthase: SE1039_14920.
  Hydroxymethylbilane <=> Uroporphyrinogen III. Hydroxymethylbilane <=> Uroporphyrinogen III + H2O (R03165, EC 4.2.1.75). Catalysed by uroporphyrinogen-III synthase: SE1039_14910.
  Uroporphyrinogen III <=> Precorrin 2. 2 S-Adenosyl-L-methionine + Uroporphyrinogen III <=> 2 S-Adenosyl-L-homocysteine + Precorrin 2 (R03194, EC 2.1.1.107). Catalysed by uroporphyrin-III C-methyltransferase: SE1039_00920, SE1039_20730.
  3-Phospho-D-glycerate <=> 3-Phosphonooxypyruvate. 3-Phospho-D-glycerate + NAD+ <=> 3-Phosphonooxypyruvate + NADH + H+ (R01513, EC 1.1.1.95). Catalysed by D-3-phosphoglycerate dehydrogenase / 2-oxoglutarate reductase: SE1039_15470.
  D-Ribose 5-phosphate <=> 5-Phospho-alpha-D-ribose 1-diphosphate. ATP + D-Ribose 5-phosphate <=> AMP + 5-Phospho-alpha-D-ribose 1-diphosphate (R01049, EC 2.7.6.1). Catalysed by ribose-phosphate pyrophosphokinase: SE1039_02560.
  D-Lysine <=> 6-Amino-2-oxohexanoate. D-Lysine + 2-Oxo acid <=> 6-Amino-2-oxohexanoate + D-Amino acid (R02851, EC 2.6.1.21). Catalysed by D-alanine transaminase: SE1039_15720.
  L-Serine <=> O-Acetyl-L-serine. L-Serine + Acetyl-CoA <=> O-Acetyl-L-serine + CoA (R00586, EC 2.3.1.30). Catalysed by serine O-acetyltransferase: SE1039_02850.
  Hydrogen sulfide + O-Acetyl-L-serine <=> Acetate + L-Cysteine. O-Acetyl-L-serine + Hydrogen sulfide <=> L-Cysteine + Acetate (R00897, EC 2.5.1.47). Catalysed by cysteine synthase: SE1039_02690.
  L-Serine <=> 5,10-Methylenetetrahydromethanopterin. L-Serine + 5,6,7,8-Tetrahydromethanopterin <=> 5,10-Methylenetetrahydromethanopterin + Glycine + H2O (R09099, EC 2.1.2.1). Catalysed by glycine hydroxymethyltransferase: SE1039_18030.
  2-Phospho-D-glycerate <=> 3-Phospho-D-glycerate (R01518, EC 5.4.2.11, 5.4.2.12). Catalysed by 2,3-bisphosphoglycerate-dependent phosphoglycerate mutase: SE1039_01670, SE1039_20940; 2,3-bisphosphoglycerate-independent phosphoglycerate mutase: SE1039_06050.
  alpha-D-Glucose 6-phosphate <=> beta-D-Fructose 6-phosphate (R02740, EC 5.3.1.9). Catalysed by glucose-6-phosphate isomerase: SE1039_07260.
  2,5-Dihydroxybenzoate <=> Maleylpyruvate. 2,5-Dihydroxybenzoate + Oxygen <=> Maleylpyruvate (R02656, EC 1.13.11.4). Catalysed by gentisate 1,2-dioxygenase: SE1039_23070.
  3-Fumarylpyruvate <=> Fumarate + Pyruvate. 3-Fumarylpyruvate + H2O <=> Fumarate + Pyruvate (R01085, EC 3.7.1.5). Catalysed by acylpyruvate hydrolase: SE1039_23090.
  4-Hydroxybenzoate <=> Phenol. 4-Hydroxybenzoate <=> Phenol + CO2 (R01238, EC 4.1.1.61). Catalysed by vanillate/4-hydroxybenzoate decarboxylase subunit C: SE1039_12020; flavin prenyltransferase: SE1039_12010; vanillate/4-hydroxybenzoate decarboxylase subunit D: SE1039_12030.
  Formate <=> CO2. Formate + NAD+ <=> H+ + CO2 + NADH (R00519, EC 1.17.1.9). Catalysed by formate dehydrogenase major subunit: SE1039_19750.
  3-Hydroxybenzoate <=> 2,5-Dihydroxybenzoate. 3-Hydroxybenzoate + Oxygen + NADH + H+ <=> 2,5-Dihydroxybenzoate + NAD+ + H2O (R02589, EC 1.14.13.24). Catalysed by 3-hydroxybenzoate 6-monooxygenase: SE1039_23060.
  2,3-Dihydroxytoluene <=> 2-Hydroxy-6-keto-2,4-heptadienoate. 2,3-Dihydroxytoluene + Oxygen <=> 2-Hydroxy-6-keto-2,4-heptadienoate (R04089, EC 1.13.11.2). Catalysed by catechol 2,3-dioxygenase: SE1039_09410, SE1039_21820.
  S-(Hydroxymethyl)glutathione <=> S-Formylglutathione. S-(Hydroxymethyl)glutathione + NAD+ <=> S-Formylglutathione + NADH + H+ (R06983, EC 1.1.1.284). Catalysed by S-(hydroxymethyl)glutathione dehydrogenase / alcohol dehydrogenase: SE1039_00350.
  D-Gluconic acid <=> 6-Phospho-D-gluconate. ATP + D-Gluconic acid <=> ADP + 6-Phospho-D-gluconate (R01737, EC 2.7.1.12). Catalysed by gluconokinase: SE1039_21580.
  L-Aspartate 4-semialdehyde <=> (2S,4S)-4-Hydroxy-2,3,4,5-tetrahydrodipicolinate. L-Aspartate 4-semialdehyde + Pyruvate <=> (2S,4S)-4-Hydroxy-2,3,4,5-tetrahydrodipicolinate + H2O (R10147, EC 4.3.3.7). Catalysed by 4-hydroxy-tetrahydrodipicolinate synthase: SE1039_12350.
  3-Hydroxypimeloyl-CoA <=> 3-Oxopimeloyl-CoA. 3-Hydroxypimeloyl-CoA + NAD+ <=> 3-Oxopimeloyl-CoA + NADH + H+ (R05305, EC 1.1.1.35). Catalysed by 3-hydroxyacyl-CoA dehydrogenase: SE1039_00750.
  3-Oxopimeloyl-CoA <=> Glutaryl-CoA. 3-Oxopimeloyl-CoA + CoA <=> Glutaryl-CoA + Acetyl-CoA (R05586, EC 2.3.1.16). Catalysed by acetyl-CoA acyltransferase: SE1039_00760.
  Urea <=> HCO3- + Ammonia. Urea + 2 H2O <=> HCO3- + 2 Ammonia (R13420, EC 3.5.1.5). Catalysed by urease subunit alpha: SE1039_22820; urease subunit beta: SE1039_22810; urease subunit gamma: SE1039_22800.
  Ammonia <=> L-Glutamine. ATP + L-Glutamate + Ammonia <=> ADP + Orthophosphate + L-Glutamine (R00253, EC 6.3.1.2). Catalysed by glutamine synthetase: SE1039_11400.
  3'-Phosphoadenylyl sulfate <=> Adenylyl sulfate. 3'-Phosphoadenylyl sulfate + H2O <=> Adenylyl sulfate + Orthophosphate (R00508, EC 3.1.3.7). Catalysed by bifunctional oligoribonuclease and PAP phosphatase NrnA: SE1039_15230.
  O-Succinyl-L-homoserine + Hydrogen sulfide <=> L-Homocysteine + Succinate (R01288, EC 2.5.1.48). Catalysed by cystathionine gamma-synthase: SE1039_00850.
  D-Glucose 1-phosphate <=> UDP-glucose. UTP + D-Glucose 1-phosphate <=> Diphosphate + UDP-glucose (R00289, EC 2.7.7.9). Catalysed by UTP--glucose-1-phosphate uridylyltransferase: SE1039_05230, SE1039_26280, SE1039_26360.
  (R)-Lactate <=> Pyruvate. (R)-Lactate + NAD+ <=> Pyruvate + NADH + H+ (R00704, EC 1.1.1.28). Catalysed by D-lactate dehydrogenase: SE1039_22540.
  Ethanol <=> Acetaldehyde. Ethanol + NADP+ <=> Acetaldehyde + NADPH + H+ (R00746, EC 1.1.1.2). Catalysed by alcohol dehydrogenase (NADP+): SE1039_25670.
  Ethanol <=> Acetaldehyde. Ethanol + NAD+ <=> Acetaldehyde + NADH + H+ (R00754, EC 1.1.1.1). Catalysed by S-(hydroxymethyl)glutathione dehydrogenase / alcohol dehydrogenase: SE1039_00350.
  D-Fructose 1-phosphate <=> Glycerone phosphate. D-Fructose 1-phosphate <=> Glycerone phosphate + D-Glyceraldehyde (R02568, EC 4.1.2.13). Catalysed by fructose-bisphosphate aldolase, class I: SE1039_23610; fructose-bisphosphate aldolase, class II: SE1039_18150.
  alpha-D-Glucose <=> beta-D-Glucose (R01602, EC 5.1.3.3). Catalysed by aldose 1-epimerase: SE1039_20090.
  beta-D-Glucose <=> D-Glucono-1,5-lactone. beta-D-Glucose + NAD+ <=> D-Glucono-1,5-lactone + NADH + H+ (R01520, EC 1.1.1.47). Catalysed by glucose 1-dehydrogenase: SE1039_19200.
  beta-D-Glucose <=> D-Glucono-1,5-lactone. beta-D-Glucose + NADP+ <=> D-Glucono-1,5-lactone + NADPH + H+ (R01521, EC 1.1.1.47). Catalysed by glucose 1-dehydrogenase: SE1039_19200.
  beta-D-Glucose <=> beta-D-Glucose 6-phosphate. ATP + beta-D-Glucose <=> ADP + beta-D-Glucose 6-phosphate (R01600, EC 2.7.1.2). Catalysed by glucokinase: SE1039_13800.
  alpha-D-Glucose <=> alpha-D-Glucose 6-phosphate. ATP + alpha-D-Glucose <=> ADP + alpha-D-Glucose 6-phosphate (R01786, EC 2.7.1.2). Catalysed by glucokinase: SE1039_13800.
  D-Glucose 1-phosphate <=> alpha-D-Glucose 6-phosphate (R00959, EC 5.4.2.2). Catalysed by phosphoglucomutase: SE1039_08130, SE1039_26290.
  Benzoyl phosphate <=> Benzoate. Benzoyl phosphate + H2O <=> Benzoate + Orthophosphate (R01421, EC 3.6.1.7). Catalysed by acylphosphatase: SE1039_12430.
  D-Glucuronate <=> D-Fructuronate (R01482, EC 5.3.1.12). Catalysed by glucuronate isomerase: SE1039_03370.
  L-Homoserine <=> O-Phospho-L-homoserine. ATP + L-Homoserine <=> ADP + O-Phospho-L-homoserine (R01771, EC 2.7.1.39). Catalysed by homoserine kinase: SE1039_11520.
  O-Phospho-L-homoserine <=> L-Threonine. O-Phospho-L-homoserine + H2O <=> L-Threonine + Orthophosphate (R01466, EC 4.2.3.1). Catalysed by threonine synthase: SE1039_11510.
  L-Homoserine <=> L-Aspartate 4-semialdehyde. L-Homoserine + NAD+ <=> L-Aspartate 4-semialdehyde + NADH + H+ (R01773, EC 1.1.1.3). Catalysed by homoserine dehydrogenase: SE1039_11500.
  L-Homoserine <=> L-Aspartate 4-semialdehyde. L-Homoserine + NADP+ <=> L-Aspartate 4-semialdehyde + NADPH + H+ (R01775, EC 1.1.1.3). Catalysed by homoserine dehydrogenase: SE1039_11500.
  L-Homoserine <=> O-Succinyl-L-homoserine. Succinyl-CoA + L-Homoserine <=> CoA + O-Succinyl-L-homoserine (R01777, EC 2.3.1.46). Catalysed by homoserine O-acetyltransferase/O-succinyltransferase: SE1039_26700.
  (S)-Lactaldehyde <=> (S)-Lactate. (S)-Lactaldehyde + NAD+ + H2O <=> (S)-Lactate + NADH + H+ (R01446, EC 1.2.1.22). Catalysed by lactaldehyde dehydrogenase / glycolaldehyde dehydrogenase: SE1039_21760.
  (S)-Lactate <=> Pyruvate. (S)-Lactate + NAD+ <=> Pyruvate + NADH + H+ (R00703, EC 1.1.1.27). Catalysed by L-lactate dehydrogenase: SE1039_15840, SE1039_22990.
  N-Succinyl-LL-2,6-diaminoheptanedioate <=> LL-2,6-Diaminoheptanedioate. N-Succinyl-LL-2,6-diaminoheptanedioate + H2O <=> Succinate + LL-2,6-Diaminoheptanedioate (R02734, EC 3.5.1.18). Catalysed by succinyl-diaminopimelate desuccinylase: SE1039_15730, SE1039_22040.
  meso-2,6-Diaminoheptanedioate <=> L-Lysine. meso-2,6-Diaminoheptanedioate <=> L-Lysine + CO2 (R00451, EC 4.1.1.20). Catalysed by diaminopimelate decarboxylase: SE1039_12400.
  D-Fructose <=> D-Fructose 1-phosphate. Protein N(pi)-phospho-L-histidine + D-Fructose <=> Protein histidine + D-Fructose 1-phosphate (R03232, EC 2.7.1.202). Catalysed by fructose PTS system EIIBC or EIIC component: SE1039_05270.
  D-Allose 6-phosphate <=> D-Allulose 6-phosphate (R09030, EC 5.3.1.6). Catalysed by ribose 5-phosphate isomerase B: SE1039_20460.
  7-Methyl-3-oxo-6-octenoyl-CoA <=> 5-Methylhex-4-enoyl-CoA + Acetyl-CoA. 7-Methyl-3-oxo-6-octenoyl-CoA + CoA <=> 5-Methylhex-4-enoyl-CoA + Acetyl-CoA (R08091, EC 2.3.1.16). Catalysed by acetyl-CoA acyltransferase: SE1039_00760.
  5-Methyl-3-oxo-4-hexenoyl-CoA <=> 3-Methylcrotonyl-CoA. 5-Methyl-3-oxo-4-hexenoyl-CoA + CoA <=> 3-Methylcrotonyl-CoA + Acetyl-CoA (R08095, EC 2.3.1.16). Catalysed by acetyl-CoA acyltransferase: SE1039_00760.
  2,3,4,5-Tetrahydrodipicolinate <=> (2S,4S)-4-Hydroxy-2,3,4,5-tetrahydrodipicolinate. 2,3,4,5-Tetrahydrodipicolinate + NAD+ + H2O <=> (2S,4S)-4-Hydroxy-2,3,4,5-tetrahydrodipicolinate + NADH + H+ (R04198, EC 1.17.1.8). Catalysed by 4-hydroxy-tetrahydrodipicolinate reductase: SE1039_12360.
  2,3,4,5-Tetrahydrodipicolinate <=> (2S,4S)-4-Hydroxy-2,3,4,5-tetrahydrodipicolinate. 2,3,4,5-Tetrahydrodipicolinate + NADP+ + H2O <=> (2S,4S)-4-Hydroxy-2,3,4,5-tetrahydrodipicolinate + NADPH + H+ (R04199, EC 1.17.1.8). Catalysed by 4-hydroxy-tetrahydrodipicolinate reductase: SE1039_12360.
  3-Sulfocatechol <=> 2-Hydroxymuconate. 3-Sulfocatechol + Oxygen + H2O <=> 2-Hydroxymuconate + Sulfite (R07795, EC 1.13.11.2). Catalysed by catechol 2,3-dioxygenase: SE1039_09410, SE1039_21820.
  Chloroacetaldehyde <=> Chloroacetic acid. Chloroacetaldehyde + NAD+ + H2O <=> Chloroacetic acid + NADH + H+ (R05286, EC 1.2.1.3). Catalysed by aldehyde dehydrogenase (NAD+): SE1039_18120.
  Chloroacetic acid <=> Glycolate. Chloroacetic acid + H2O <=> Glycolate + Hydrochloric acid (R05287, EC 3.8.1.2). Catalysed by 2-haloacid dehalogenase: SE1039_21920.
  trans-3-Chloro-2-propene-1-ol <=> trans-3-Chloroallyl aldehyde. trans-3-Chloro-2-propene-1-ol + NAD+ <=> trans-3-Chloroallyl aldehyde + NADH + H+ (R05233, EC 1.1.1.1). Catalysed by S-(hydroxymethyl)glutathione dehydrogenase / alcohol dehydrogenase: SE1039_00350.
  trans-3-Chloroallyl aldehyde <=> trans-3-Chloroacrylic acid. trans-3-Chloroallyl aldehyde + H2O <=> trans-3-Chloroacrylic acid + 2 H+ (R05237, EC 1.2.1.3). Catalysed by aldehyde dehydrogenase (NAD+): SE1039_18120.
  cis-3-Chloro-2-propene-1-ol <=> cis-3-Chloroallyl aldehyde. cis-3-Chloro-2-propene-1-ol + NAD+ <=> cis-3-Chloroallyl aldehyde + NADH + H+ (R05234, EC 1.1.1.1). Catalysed by S-(hydroxymethyl)glutathione dehydrogenase / alcohol dehydrogenase: SE1039_00350.
  cis-3-Chloroallyl aldehyde <=> cis-3-Chloroacrylic acid. cis-3-Chloroallyl aldehyde + H2O <=> cis-3-Chloroacrylic acid + 2 H+ (R05238, EC 1.2.1.3). Catalysed by aldehyde dehydrogenase (NAD+): SE1039_18120.
  3-Vinylcatechol <=> 2-Hydroxy-6-oxoocta-2,4,7-trienoate. 3-Vinylcatechol + Oxygen <=> 2-Hydroxy-6-oxoocta-2,4,7-trienoate (R05404, EC 1.13.11.2). Catalysed by catechol 2,3-dioxygenase: SE1039_09410, SE1039_21820.
  Benzoylacetyl-CoA <=> Benzoyl-CoA. Benzoylacetyl-CoA + CoA <=> Benzoyl-CoA + Acetyl-CoA (R05506, EC 2.3.1.16). Catalysed by acetyl-CoA acyltransferase: SE1039_00760.
  4-Chlorocatechol <=> 5-Chloro-2-hydroxymuconic semialdehyde. 4-Chlorocatechol + Oxygen <=> 5-Chloro-2-hydroxymuconic semialdehyde (R05406, EC 1.13.11.2). Catalysed by catechol 2,3-dioxygenase: SE1039_09410, SE1039_21820.
  Lactoyl-CoA <=> (S)-Lactate. Lactoyl-CoA + Acetate <=> (S)-Lactate + Acetyl-CoA (R05508, EC 2.8.3.1). Catalysed by propionate CoA-transferase: SE1039_00720.
  D-Mannonate <=> 2-Dehydro-3-deoxy-D-gluconate. D-Mannonate <=> 2-Dehydro-3-deoxy-D-gluconate + H2O (R05606, EC 4.2.1.8). Catalysed by mannonate dehydratase: SE1039_03380.
  1-Hydroxymethylnaphthalene <=> 1-Naphthaldehyde. 1-Hydroxymethylnaphthalene + NAD+ <=> 1-Naphthaldehyde + NADH + H+ (R06917, EC 1.1.1.1). Catalysed by S-(hydroxymethyl)glutathione dehydrogenase / alcohol dehydrogenase: SE1039_00350.
  (2-Naphthyl)methanol <=> 2-Naphthaldehyde. (2-Naphthyl)methanol + NAD+ <=> 2-Naphthaldehyde + NADH + H+ (R06927, EC 1.1.1.1). Catalysed by S-(hydroxymethyl)glutathione dehydrogenase / alcohol dehydrogenase: SE1039_00350.
  Methanesulfonic acid <=> Sulfite. Methanesulfonic acid + Reduced FMN + Oxygen <=> FMN + Sulfite + H2O + Formaldehyde (R10206, EC 1.14.14.34, 1.14.14.5). Catalysed by FMN reductase: SE1039_23330, SE1039_24210.
  3,24-Dioxocholest-4-en-26-oyl-CoA <=> 3-Oxochol-4-en-24-oyl-CoA. 3,24-Dioxocholest-4-en-26-oyl-CoA + CoA <=> 3-Oxochol-4-en-24-oyl-CoA + Propanoyl-CoA (R13467, EC 2.3.1.16). Catalysed by acetyl-CoA acyltransferase: SE1039_00760.
  3,22-Dioxochol-4-en-24-oyl-CoA <=> 3-Oxopregnene-20-carboxyl-CoA. 3,22-Dioxochol-4-en-24-oyl-CoA + CoA <=> 3-Oxopregnene-20-carboxyl-CoA + Acetyl-CoA (R13471, EC 2.3.1.16). Catalysed by acetyl-CoA acyltransferase: SE1039_00760.
  3-[(3aS,4S,5R,7aS)-5-Hydroxy-7a-methyl-1-oxooctahydro-1H-inden-4-yl]-3-oxopropanoyl-CoA <=> (3aS,4S,5R,7aS)-5-Hydroxy-7a-methyl-1-oxooctahydro-1H-indene-4-carboxyl-CoA + Acetyl-CoA. 3-[(3aS,4S,5R,7aS)-5-Hydroxy-7a-methyl-1-oxooctahydro-1H-inden-4-yl]-3-oxopropanoyl-CoA + CoA <=> (3aS,4S,5R,7aS)-5-Hydroxy-7a-methyl-1-oxooctahydro-1H-indene-4-carboxyl-CoA + Acetyl-CoA (R13479, EC 2.3.1.16). Catalysed by acetyl-CoA acyltransferase: SE1039_00760.
  9-Carboxy-6-methyl-3,7-dioxononanoyl-CoA <=> 7-Carboxy-4-methyl-5-oxoheptanoyl-CoA. 9-Carboxy-6-methyl-3,7-dioxononanoyl-CoA + CoA <=> 7-Carboxy-4-methyl-5-oxoheptanoyl-CoA + Acetyl-CoA (R13483, EC 2.3.1.16). Catalysed by acetyl-CoA acyltransferase: SE1039_00760.

Modules complete in this genome
  Formaldehyde assimilation, ribulose monophosphate pathway (M00345)
  Pentose phosphate pathway (Pentose phosphate cycle) (M00004)
  Pentose phosphate pathway, oxidative phase, glucose-6P => ribulose-5P (M00006)
  Pentose phosphate pathway, non-oxidative phase, fructose-6P => ribose-5P (M00007)
  Assimilatory sulfate reduction, sulfate => H2S (M00176)
  Phosphate acetyltransferase-acetate kinase pathway, acetyl-CoA => acetate (M00579)
  Pentose phosphate pathway, archaea, fructose-6P => ribose-5P (M00580)
